One subsystem of AGORA 1.03 Porphyromonas somerae DSM 23386, a genome-scale metabolic model of Porphyromonas somerae DSM 23386: 11 reactions and 11 genes.

reaction | equation | compartment | EC | gene rule | PMID
acyl-carrier protein synthase | apoprotein + CoA → acyl carrier protein + H+ + adenosine 3,5-bismonophosphate(4-) | cytosol | 2.7.8.7 | g.29662.CDS.109 | -
pantothenate synthase | beta-alanine + ATP + (R)-Pantoate → AMP + H+ + (R)-Pantothenate + Diphosphate | cytosol | 6.3.2.1 | 1122975.3.peg.737 | -
Pantothenate Kinase | ATP + (R)-Pantothenate → D-4-Phosphopantothenate + ADP + H+ | cytosol | 2.7.1.33 | 1122975.3.peg.759 | -
Phosphopantothenate-Cysteine Ligase | D-4-Phosphopantothenate + ATP + L-cysteine → N-((R)-4-Phosphopantothenoyl)-L-cysteine + AMP + H+ + Diphosphate | cytosol | 6.3.2, 6.3.2.5 | 1122975.3.peg.1808 | -
Phosphopantothenoylcysteine Decarboxylase | N-((R)-4-Phosphopantothenoyl)-L-cysteine + H+ → CO2 + Pantetheine 4-phosphate | cytosol | 4.1.1.36 | 1122975.3.peg.1808 | -
Phosphopantetheine Adenylyltransferase (Ec 2.7.7.3) | ATP + H+ + Pantetheine 4-phosphate → Dephospho-CoA + Diphosphate | cytosol | - | 1122975.3.peg.1228 or 1122975.3.peg.227 | -
Dephospho Coenzyme A Kinase | ATP + Dephospho-CoA → ADP + CoA + H+ | cytosol | 2.7.1.24 | 1122975.3.peg.1333 | -
ATP:Pantothenate 4-Phosphotransferase | ATP + pantetheine ⇌ ADP + H+ + Pantetheine 4-phosphate | cytosol | - | g.29662.CDS.368 | -
(R)-4-Phosphopantothenate:L-Cysteine Ligase Ec:6.3.2.5 | D-4-Phosphopantothenate + CTP + L-cysteine → N-((R)-4-Phosphopantothenoyl)-L-cysteine + CMP + H+ + Diphosphate | cytosol | - | g.29662.CDS.1148 | -
2 dehydropantoate formaldehyde lyase 3 methyl 2 oxobutanoate forming | 2-Dehydropantoate ⇌ 3-methyl-2-oxobutanoate + formaldehyde | cytosol | - | g.29662.CDS.459 | -
3-methyl-2-oxobutanoate hydroxymethyltransferase | 3-methyl-2-oxobutanoate + H2O + 5,10-Methylenetetrahydrofolate → 2-Dehydropantoate + 5,6,7,8-Tetrahydrofolate | cytosol | 2.1.2.11 | 1122975.3.peg.1653 | -

Genes: g.29662.CDS.459, g.29662.CDS.109, 1122975.3.peg.1333, 1122975.3.peg.1653, 1122975.3.peg.737, 1122975.3.peg.759, 1122975.3.peg.1808, 1122975.3.peg.1228, 1122975.3.peg.227, g.29662.CDS.368, g.29662.CDS.1148

Subsystem: CoA synthesis